2702.171 (emmamglass/bacterialvaginosis_interactions): Amino sugar and nucleotide sugar metabolism
Organism: Gardnerella vaginalis
7 reactions and 6 genes.
The model file names no subsystems; reactions are grouped by the subsystem or pathway that their identifiers have in BiGG, VMH, KEGG or MetaCyc, so a group may be only a fragment of its pathway.
Identifiers like gva:HMPREF0424_1148 are KEGG genes, often of other species, which seem to stand in for this genome's matching genes.

1. Phosphoglucosamine Mutase (rxn32450_c), EC 5.4.2.10
   D-Glucosamine phosphate <=> D-Glucosamine1-phosphate  (cytosol)
   Genes: gva:HMPREF0424_1148

2. Glucosamine-1-Phosphate N-Acetyltransferase (rxn30020_c), EC 2.3.1.157
   Acetyl-CoA + D-Glucosamine1-phosphate => CoA + H+ + N-Acetyl-D-glucosamine1-phosphate  (cytosol)
   Genes: gva:HMPREF0424_1013

3. Udp-N-Acetylglucosamine Diphosphorylase (rxn30068_c), EC 2.7.7.23
   N-Acetyl-D-glucosamine1-phosphate + UTP <=> PPi + UDP-N-acetylglucosamine  (cytosol)
   Genes: gva:HMPREF0424_1013

4. Phosphoenolpyruvate:Udp-N-Acetyl-D-Glucosamine 1-Carboxyvinyl-Transferase (rxn00461_c), EC 2.5.1.7
   UDP-N-acetylglucosamine + Phosphoenolpyruvate => UDP-N-acetylglucosamine enolpyruvate + Phosphate  (cytosol)
   Genes: gva:HMPREF0424_0206

5. UDP-N-acetylmuramate:NADP+ oxidoreductase (rxn02285_c), EC 1.1.1.158, 1.3.1.98
   NADP + UDP-MurNAc <=> NADPH + H+ + UDP-N-acetylglucosamine enolpyruvate  (cytosol)
   Genes: gva:HMPREF0424_0240

6. UDP-N-acetylmuramate:NADP+ oxidoreductase (rxn02284_c), EC 1.1.1.158, 1.3.1.98
   UDP-MurNAc + NAD <=> NADH + H+ + UDP-N-acetylglucosamine enolpyruvate  (cytosol)
   Genes: gva:HMPREF0424_0240

7. chitobiose N-acetylglucosaminohydrolase (rxn15005_c), EC 3.2.1.52
   Chitobiose + H2O <=> 2 N-Acetyl-beta-D-glucosamine  (cytosol)
   Genes: rim:ROI_35740 or vig:BKP57_05100

Genes: gva:HMPREF0424_1148, rim:ROI_35740, vig:BKP57_05100, gva:HMPREF0424_0206, gva:HMPREF0424_0240, gva:HMPREF0424_1013